Path2Models BMID000000140674: Starch and sucrose metabolism
Organism: Methanospirillum hungatei JF-1 (strain ATCC 27890 / DSM 864 / NBRC 100397 / JF-1)
11 reactions and 18 genes.
The model assigns no subsystems; reactions are grouped by the KEGG pathway of their KEGG reaction, so a group may be only a fragment of its pathway. Arrows are two-way because the pipeline did not curate directions.

1. alpha-D-Glucose 6-phosphate ketol-isomerase (MNXR35757_i), EC 5.3.1.9
   beta-D-fructofuranose 6-phosphate(2-) <=> alpha-D-glucose 6-phosphate(2-)  (intracellular)
   Genes: MHUN_RS13560 [Mhun_2600] or MetaCyc_GH0L_2638_MONOMER

2. alpha-D-Glucose 1-phosphate 1,6-phosphomutase (MNXR34277_i), EC 5.4.2.10, 5.4.2.2, 5.4.2.5, 5.4.2.6, 5.4.2.8
   alpha-D-glucose 6-phosphate(2-) <=> alpha-D-glucose 1-phosphate(2-)  (intracellular)
   Genes: glmM [Mhun_1197] or MetaCyc_GH0L_1222_MONOMER or MetaCyc_GH0L_2895_MONOMER

3. UTP:alpha-D-glucose-1-phosphate uridylyltransferase (MNXR37123_i), EC 2.7.7.9
   H(+) + diphosphate(3-) + UDP-D-glucose(2-) <=> H(+) + UTP (3-) + alpha-D-glucose 1-phosphate(2-)  (intracellular)
   Genes: galU [Mhun_2114] or galU [Mhun_3079] or MetaCyc_GH0L_2136_MONOMER or MetaCyc_GH0L_3125_MONOMER

4. 1,4-alpha-D-Glucan:orthophosphate alpha-D-glucosyltransferase (MNXR59323_i), EC 2.4.1.1
   linear maltodextrin + alpha-D-glucose 1-phosphate(2-) <=> starch + phosphate  (intracellular)
   Genes: glgP [Mhun_1203]

5. 1,4-alpha-D-Glucan glucanohydrolase (MNXR14946_i), EC 3.2.1.1
   starch <=> starch + H2O  (intracellular)
   Genes: MHUN_RS04370 [Mhun_0836]

6. ATP:alpha-D-glucose 6-phosphotransferase (MNXR14890_i), EC 2.7.1.1, 2.7.1.2
   H(+) + alpha-D-glucose 6-phosphate(2-) + ADP <=> ATP + alpha-D-glucose  (intracellular)
   Genes: MHUN_RS14640 [Mhun_2804]

7. maltose glucohydrolase (MNXR14508_i), EC 3.2.1.20
   maltose + H2O <=> 2 alpha-D-glucose  (intracellular)
   Genes: malQ [Mhun_0552]

8. alpha-D-Glucose 6-phosphate phosphohydrolase (MNXR14892_i), EC 3.1.3.9
   H2O + alpha-D-glucose 6-phosphate(2-) <=> phosphate + alpha-D-glucose  (intracellular)
   Genes: MHUN_RS14640 [Mhun_2804]

9. UDP-glucose:NAD+ 6-oxidoreductase (MNXR24865_i), EC 1.1.1.22
   H2O + UDP-D-glucose(2-) + 2 NAD(+) <=> 3 H(+) + 2 NADH(2-) + UDP-alpha-D-glucuronate(3-)  (intracellular)
   Genes: MHUN_RS10970 [Mhun_2113] or MHUN_RS16055 [Mhun_3078] or MetaCyc_GH0L_2162_MONOMER or MetaCyc_GH0L_2135_MONOMER or MetaCyc_GH0L_3124_MONOMER

10. 1,4-alpha-D-Glucan:1,4-alpha-D-glucan 4-alpha-D-glycosyltransferase (MNXR59801_i), EC 2.4.1.25
   maltose <=> D-glucopyranose + linear maltodextrin  (intracellular)
   Genes: malQ [Mhun_0552]

11. 1,4-(1,3;1,4)-beta-D-Glucan 4-glucanohydrolase (MNXR35779_i), EC 3.2.1.4, 3.2.1.91
   H2O + Cellulose <=> cellobiose + Cellulose  (intracellular)
   Genes: MHUN_RS04765 [Mhun_0912]